AP024503 (sDiegoMart/coralme): Central Metabolism
Organism: an organism or community that the file does not name
3 reactions and 5 genes.
The model file names no subsystems; reactions are grouped by the subsystem or pathway that their identifiers have in BiGG, VMH, KEGG or MetaCyc, so a group may be only a fragment of its pathway.

- FAD + Glycerol 3-phosphate → FADH2 + Dihydroxyacetone phosphate in the cytosol. Glycerol-3-phosphate dehydrogenase (FAD) (EC 1.1.5.3, 1.1.99.5), encoded by G_PA14_24950 or G_PA14_17930. Rhea 31283, 31284; KEGG R00848; MetaNetX MNXR99875.
- NAD+ + Myo-Inositol → H+ + NADH + 2-Inosose in the cytosol. Inositol 2-dehydrogenase (EC 1.1.1.18), encoded by G_PA14_02930. Rhea 16949, 16950; KEGG R01183; MetaNetX MNXR100842.
- Succinyl-CoA + Acetoacetate → Succinate + Acetoacetyl-CoA in the cytosol. 3-oxoacid CoA-transferase (Succinyl-CoA: acetoacetate) (EC 2.8.3.5), encoded by G_PA14_38660 and G_PA14_38640. Rhea 25480, 25481; KEGG R00410; MetaNetX MNXR102148.